BGN4_eu (carrascomj/mmodes): Ubiquinone and other terpenoid-quinone biosynthesis
Organism: Bifidobacterium bifidum BGN4
4 reactions and 2 genes.
The model file names no subsystems; reactions are grouped by the subsystem or pathway that their identifiers have in BiGG, VMH, KEGG or MetaCyc, so a group may be only a fragment of its pathway.

1. 1,4-dihydroxy-2-naphthoate octaprenyltransferase (EC 2.5.1.74)
   1,4-Dihydroxy-2-naphthoate + Phytyl diphosphate <-> CO2 + Demethylphylloquinone + H+ + Diphosphate  (cytosol)
   Genes: 484020.6.peg.1490

2. R04987, EC 1.14.13.-
   2-Octaprenylphenol + H+ + NADPH + O2 -> 2-Octaprenyl-6-hydroxyphenol + H2O + NADP+  (cytosol)
   Genes: 484020.6.peg.1710

3. S-adenosylmethione:2-demthylmenaquinone methyltransferase (menaquinone 7), reversed, EC 2.1.1.163
   S-Adenosyl-L-homocysteine + H+ + Menaquinone 7 -> 2-Demethylmenaquinone 7 + S-Adenosyl-L-methionine  (cytosol)

4. S-adenosylmethione:2-demthylmenaquinone methyltransferase (menaquinone 8)
   2-Demethylmenaquinone 8 + S-Adenosyl-L-methionine <-> S-Adenosyl-L-homocysteine + H+ + Menaquinone 8  (cytosol)

Genes: 484020.6.peg.1490, 484020.6.peg.1710